AH_model (Danielmoraisg/Master-degree): Glycolysis / Gluconeogenesis
Organism: an organism or community that the file does not name
7 reactions and 13 genes.

reaction | equation | compartment | EC | gene rule | PMID
aabbh: R00754 C4 (Acetaldehyde+NADH+H+<=>Ethanol+NAD+) | C00004_NADH + C00080_H+ + C00084_Acetaldehyde <=> C00469_Ethanol + C00003_NAD+ | mitochondrial | 1.1.1.1 | ADH1_KLLA0F21010g or ADH2_KLLA0F18260g or ADH3_KLLA0B09064g or ADH4_KLLA0F13530g or ADH4_KLULA_KLLA0C19382g or ADH_KLULA_KLLA0B00451g or SFA1A_KLULA_KLLA0D12342g or SFA1B_KLULA_KLLA0D19929g | -
aacdf: R00746 C4 (Acetaldehyde+NADPH+H+<=>Ethanol+NADP+) | C00005_NADPH + C00080_H+ + C00084_Acetaldehyde <=> C00469_Ethanol + C00006_NADP+ | mitochondrial | 1.1.1.2 | ADH3_KLLA0B09064g or ADH4_KLLA0F13530g or ADH6_KLULA_KLLA0E19889g or ARI1_KLULA_KLLA0D11000g | -
aagbi: R01602 C3 (alpha-D-Glucose<=>beta-D-Glucose) | C00267_alpha-D-Glucose <=> C00221_beta-D-Glucose | cytoplasmic | 5.1.3.3 | GAL10_KLLA0F08415g | -
aaici: R01600 C3 (ATP+beta-D-Glucose=>ADP+beta-D-Glucose6-phosphate) | C00221_beta-D-Glucose + C00002_ATP => C01172_beta-D-Glucose 6-phosphate + C00008_ADP | cytoplasmic | 2.7.1.2 | GLK1_KLLA0C01155g | -
aahci: R00755 C3 (2-(alpha-Hydroxyethyl)thiaminediphosphate=>Acetaldehyde+Thiamindiphosphate) | C05125_2-(alpha-Hydroxyethyl)thiamine diphosphate => C00068_Thiamin diphosphate + C00084_Acetaldehyde | cytoplasmic | 4.1.1.1 | PDC1_KLLA0E16303g | -
aabbg: R00754 C3 (Acetaldehyde+NADH+H+<=>Ethanol+NAD+) | C00004_NADH + C00080_H+ + C00084_Acetaldehyde <=> C00469_Ethanol + C00003_NAD+ | cytoplasmic | 1.1.1.1 | ADH1_KLLA0F21010g or ADH2_KLLA0F18260g or ADH3_KLLA0B09064g or ADH4_KLLA0F13530g or ADH4_KLULA_KLLA0C19382g or ADH_KLULA_KLLA0B00451g or SFA1A_KLULA_KLLA0D12342g or SFA1B_KLULA_KLLA0D19929g | -
aacdg: R00746 C3 (Acetaldehyde+NADPH+H+<=>Ethanol+NADP+) | C00005_NADPH + C00080_H+ + C00084_Acetaldehyde <=> C00469_Ethanol + C00006_NADP+ | cytoplasmic | 1.1.1.2 | ADH3_KLLA0B09064g or ADH4_KLLA0F13530g or ADH6_KLULA_KLLA0E19889g or ARI1_KLULA_KLLA0D11000g | -

Genes: ADH1_KLLA0F21010g, ADH2_KLLA0F18260g, ADH3_KLLA0B09064g, ADH4_KLLA0F13530g, ADH4_KLULA_KLLA0C19382g, ADH_KLULA_KLLA0B00451g, SFA1A_KLULA_KLLA0D12342g, SFA1B_KLULA_KLLA0D19929g, ADH6_KLULA_KLLA0E19889g, ARI1_KLULA_KLLA0D11000g, GAL10_KLLA0F08415g, PDC1_KLLA0E16303g, GLK1_KLLA0C01155g